Vancomycin resistance - Xylella fastidiosa Temecula1
KEGG pathway xft01502
Organism: Xylella fastidiosa Temecula1 (Prokaryotes > Bacteria > other Gammaproteobacteria > Xylella)
Genes are placed on KEGG's reference pathway by orthology. The organism may not use every step.
Class: Human Diseases > Drug resistance: antimicrobial

[Genes]
ddlB (PD_1864): D-alanine--D-alanine ligase B [K01921; EC 6.3.2.4]
alr (PD_1823): alanine racemase [K01775; EC 5.1.1.1]
murF (PD_1869): UDP-N-acetylmuramoylalanyl-D-glutamyl-2,6-diaminopimelate--D-alanyl-D-alanyl ligase [K01929; EC 6.3.2.10]
mraY (PD_1868): phospho-N-acetylmuramoyl-pentapeptide-transferase [K01000; EC 2.7.8.13]
murG (PD_1866): UDP-N-acetylglucosamine--N-acetylmuramyl-(pentapeptide) pyrophosphoryl-undecaprenol [K02563; EC 2.4.1.227]
PD_1799: peptidase [K07260; EC 3.4.17.14]
